Lreu_ca (Lactobacillus_reuteri_MM41A_GEM): Arginine and proline metabolism
Organism: Limosilactobacillus reuteri
16 reactions and 12 genes.
The model file names no subsystems; reactions are grouped by the subsystem or pathway that their identifiers have in BiGG, VMH, KEGG or MetaCyc, so a group may be only a fragment of its pathway.

1. 4-aminobutyrate transaminase, EC 2.6.1.19
   4-Aminobutanoate + 2-Oxoglutarate => L-Glutamate + Succinic semialdehyde  (cytosol)
   Genes: G_MBLCLPDI_00215

2. Glutamate 5-kinase, EC 2.7.2.11
   ATP + L-Glutamate => ADP + L-Glutamate 5-phosphate  (cytosol)
   Genes: G_MBLCLPDI_00376

3. Glutamate-5-semialdehyde dehydrogenase, EC 1.2.1.41
   L-Glutamate 5-phosphate + H+ + Nicotinamide adenine dinucleotide phosphate - reduced => L-Glutamate 5-semialdehyde + Nicotinamide adenine dinucleotide phosphate + Phosphate  (cytosol)
   Genes: G_MBLCLPDI_00375

4. L-glutamate 5-semialdehyde dehydratase (spontaneous)
   L-Glutamate 5-semialdehyde => 1-Pyrroline-5-carboxylate + H+ + H2O  (cytosol)
   Genes: unknown gene

5. Pyrroline-5-carboxylate reductase, EC 1.5.1.2
   1-Pyrroline-5-carboxylate + 2 H+ + Nicotinamide adenine dinucleotide phosphate - reduced => Nicotinamide adenine dinucleotide phosphate + L-Proline  (cytosol)
   Genes: G_MBLCLPDI_00035 or G_MBLCLPDI_00374

6. Pyrroline-5-carboxylate reductase(nadh), EC 1.5.99.8
   1-Pyrroline-5-carboxylate + 2 H+ + Nicotinamide adenine dinucleotide - reduced => Nicotinamide adenine dinucleotide + L-Proline  (cytosol)
   Genes: G_MBLCLPDI_00374

7. Succinate-semialdehyde dehydrogenase (NAD), EC 1.2.1.24
   H2O + Nicotinamide adenine dinucleotide + Succinic semialdehyde => 2 H+ + Nicotinamide adenine dinucleotide - reduced + Succinate  (cytosol)
   Genes: G_MBLCLPDI_00036

8. Succinate-semialdehyde dehydrogenase (NADP), EC 1.2.1.79
   H2O + Nicotinamide adenine dinucleotide phosphate + Succinic semialdehyde => 2 H+ + Nicotinamide adenine dinucleotide phosphate - reduced + Succinate  (cytosol)
   Genes: G_MBLCLPDI_00036

9. Carbamoyl-phosphate synthase (glutamine-hydrolysing), EC 6.3.5.5
   2 ATP + L-Glutamine + H2O + Bicarbonate => 2 ADP + Carbamoyl phosphate + L-Glutamate + 2 H+ + Phosphate  (cytosol)
   Genes: G_MBLCLPDI_01018 or (G_MBLCLPDI_00090 and G_MBLCLPDI_00091)

10. Ornithine carbamoyltransferase, EC 2.1.3.3
   Carbamoyl phosphate + Ornithine <=> L-Citrulline + H+ + Phosphate  (cytosol)
   Genes: G_MBLCLPDI_00468

11. Argininosuccinate synthase, EC 6.3.4.5
   L-Aspartate + ATP + L-Citrulline => AMP + N(omega)-(L-Arginino)succinate + H+ + Diphosphate  (cytosol)
   Genes: G_MBLCLPDI_00819

12. Argininosuccinate lyase, EC 4.3.2.1
   N(omega)-(L-Arginino)succinate <=> L-Arginine + Fumarate  (cytosol)
   Genes: G_MBLCLPDI_00820

13. 5-methylthioribose kinase, EC 2.7.1.100
   5-Methylthio-D-ribose + ATP => ADP + H+ + 5-Methylthio-5-deoxy-D-ribose 1-phosphate  (cytosol)

14. 5-methylthioribose-1-phosphate isomerase, EC 5.3.1.23
   5-Methylthio-5-deoxy-D-ribose 1-phosphate <=> 5-Methylthio-5-deoxy-D-ribulose 1-phosphate  (cytosol)

15. 5-Methylthio-5-deoxy-D-ribulose 1-phosphate dehydratase, EC 4.2.1.109
   5-Methylthio-5-deoxy-D-ribulose 1-phosphate => H2O + 2,3-diketo-5-methylthio-1-phosphopentane  (cytosol)

16. 2,3-diketo-5-methylthio-1-phosphopentane degradation reaction
   3 H2O + 2 Nicotinamide adenine dinucleotide + 2,3-diketo-5-methylthio-1-phosphopentane => Formate + 4 H+ + 2 Nicotinamide adenine dinucleotide - reduced + Phosphate + 2-keto-4-methylthiobutyrate  (cytosol)

Genes: G_MBLCLPDI_00215, G_MBLCLPDI_00820, G_MBLCLPDI_00819, G_MBLCLPDI_01018, G_MBLCLPDI_00090, G_MBLCLPDI_00091, G_MBLCLPDI_00375, G_MBLCLPDI_00376, G_MBLCLPDI_00468, G_MBLCLPDI_00035, G_MBLCLPDI_00374, G_MBLCLPDI_00036